One subsystem of AGORA2 Pseudomonas aeruginosa MRW44 1, a genome-scale metabolic model of Pseudomonas aeruginosa MRW44 1, version 2.01: 11 reactions and 17 genes.
Reactions are grouped by the subsystem they have in other AGORA2 strains.

1. 2,5-dioxopentanoate:NADP+ 5-oxidoreductase, EC 1.2.1.3, 1.2.1.26
   2,5-Dioxopentanoate + H2O + NADP+ <-> 2-Oxoglutarate + 2 H+ + NADPH  (cytoplasm)
   Genes: A542_RS0107530

2. arabinose-5-phosphate isomerase, EC 5.3.1.13
   D-ribulose 5-phosphate(2-) <-> D-Arabinose 5-phosphate  (cytoplasm)
   Genes: A542_RS0113885

3. L-arabinose isomerase, EC 5.3.1.4
   L-arabinose <-> L-Ribulose  (cytoplasm)
   Genes: A542_RS0125580 or A542_RS0119850 or A542_RS0125785 or A542_RS0116080 or A542_RS0118000

4. 2-deoxy-D-gluconate 3-dehydrogenase
   2-Dehydro-3-deoxy-D-gluconate + NAD+ <-> 2,5-Diketo-3-deoxy-D-gluconate + H+ + NADH  (cytoplasm)
   Genes: A542_RS0122020

5. 2-deoxy-D-gluconate 3-dehydrogenase
   2-Deoxy-D-gluconate + NAD+ <-> 3-Dehydro-2-deoxy-D-gluconate + H+ + NADH  (cytoplasm)
   Genes: A542_RS0122020

6. D ribose aldose ketose isomerase
   D-ribose <-> D-ribulose  (cytoplasm)
   Genes: A542_RS0103930

7. ATP:D-ribulose-5-phosphate 1-phosphotransferase, EC 2.7.1.19
   ATP + D-ribulose 5-phosphate(2-) <-> ADP + H+ + D-Ribulose 1,5-bisphosphate  (cytoplasm)
   Genes: A542_RS0127295

8. L-ribulose-5-phosphate 3-epimerase
   L-Ribulose 5-phosphate <-> L-Xylulose 5-phosphate  (cytoplasm)
   Genes: 1198629.3.4148_38.peg

9. Rhamnulose-1-phosphate aldolase (xylulose-1-phosphate), EC 4.1.2.19
   L-Xylulose 1-phosphate -> Dihydroxyacetone phosphate + glycolaldehyde  (cytoplasm)
   Genes: A542_RS0110910

10. UDPglucoseNAD+ oxidoreductase, EC 1.1.1.22
   H2O + 2 NAD+ + UDPglucose <-> 3 H+ + 2 NADH + UDP-D-glucuronate  (cytoplasm)
   Genes: WP_003113510.1 or A542_RS0114985 or A542_RS0125540

11. xylose isomerase, EC 5.3.1.5
   aldehydo-D-xylose <-> D-xylulose  (cytoplasm)
   Genes: WP_003100194.1 or A542_RS0125220

Genes: A542_RS0107530, A542_RS0113885, A542_RS0125580, A542_RS0119850, A542_RS0125785, A542_RS0116080, A542_RS0118000, A542_RS0122020, A542_RS0103930, A542_RS0127295, 1198629.3.4148_38.peg, A542_RS0110910, WP_003113510.1, A542_RS0114985, A542_RS0125540, WP_003100194.1, A542_RS0125220

Subsystem: Pentose and glucuronate interconversions